One subsystem of model_spneumoniaeR6 (BioSystemsUM/biomeneco), a genome-scale metabolic model of an organism or community that the file does not name: 4 reactions and 3 genes.

reaction | equation | compartment | EC | gene rule | PMID
Hexadecanoyl-[acp]+Malonyl-[acyl-carrierprotein]=>3-Oxostearoyl-[acp]+Acyl-carrierprotein+CO2 | Hexadecanoyl-[acp] + Malonyl-[acyl-carrier protein] => Acyl-carrier protein + CO2 + 3-Oxostearoyl-[acp] | cytoplasmic | 2.3.1.179, 2.3.1.199, 2.3.1.41 | fabF [spr0382] | -
3-Oxostearoyl-[acp]+NADPH+H+<=>3-Hydroxyoctadecanoyl-[acp]+NADP+ | H+ + NADPH + 3-Oxostearoyl-[acp] <=> NADP+ + 3-Hydroxyoctadecanoyl-[acp] | cytoplasmic | 1.1.1.100 | spr0710 or fabG [spr0381] or fabG [spr0701] | -
3-Hydroxyoctadecanoyl-[acp]<=>(2E)-Octadecenoyl-[acp]+H2O | 3-Hydroxyoctadecanoyl-[acp] <=> H2O + (2E)-Octadecenoyl-[acp] | cytoplasmic | 4.2.1.134 | - | -
(2E)-Octadecenoyl-[acp]+NADH+H+<=>Octadecanoyl-[acyl-carrierprotein]+NAD+ | NADH + (2E)-Octadecenoyl-[acp] + H+ <=> Octadecanoyl-[acyl-carrier protein] + NAD+ | cytoplasmic | 1.3.1.93 | - | -

Genes: spr0710, fabG, fabF

Subsystem: Biosynthesis of unsaturated fatty acids